Ascorbate and aldarate metabolism in Salmonella enterica subsp enterica serovar Agona str 68 U 05
Subsystem of AGORA2 Salmonella enterica subsp enterica serovar Agona str 68 U 05, a genome-scale metabolic model of Salmonella enterica subsp enterica serovar Agona str 68 U 05, version 2.01. It holds 9 reactions and 16 genes.

1. 2-Dehydro-3-deoxy-L-arabinonate hydro-lyase (2DDPENTHL), EC 4.2.1.43
   2-Dehydro-3-deoxy-L-pentonate → 2,5-Dioxopentanoate + Water  (cytosol)
   Genes: SA68_RS21265 or WP_000048160.1

2. L-ascorbate 6-phosphate lactonase (ASCBPL), EC 3.1.1.-
   L-ascorbate-6-phosphate + Water → 3-keto-L-gulonate-6-phosphate + proton  (cytosol)
   Genes: SA68_RS27690

3. galactarate dehydratase (GALCTD), EC 4.2.1.42
   D-Galactarate → 5-Dehydro-4-deoxy-D-glucarate + Water  (cytosol)
   Genes: (WP_000739136.1 or SA68_RS14000) or (WP_000822143.1 or SA68_RS24790 or SA68_RS21325 or WP_000697849.1)

4. 5-Dehydro-4-deoxy-D-glucarate hydro-lyase (decarboxylating), irreversible (D4DGCDi)
   5-Dehydro-4-deoxy-D-glucarate + proton → 2,5-Dioxopentanoate + Carbon dioxide + Water  (cytosol)
   Genes: WP_000565903.1

5. 5-dehydro-4-deoxyglucarate aldolase (GLCRAL), EC 4.1.2.20
   5-Dehydro-4-deoxy-D-glucarate → 2-Hydroxy-3-oxopropanoate + Pyruvate  (cytosol)
   Genes: SA68_RS13995

6. 2-dehydro-3-deoxyglucarate aldolase (EC 4.1.2.20) (2DH3DGLCA)
   2-Hydroxy-3-oxopropanoate + Pyruvate ⇌ 2-Dehydro-3-deoxy-D-glucarate  (cytosol)
   Genes: SA68_RS13995

7. glucarate dehydratase (GLCRD), EC 4.2.1.40
   D-glucarate(2-) → 5-Dehydro-4-deoxy-D-glucarate + Water  (cytosol)
   Genes: (SA68_RS07655 or WP_071591117.1 or WP_000107112.1) or WP_000282953.1

8. D-glucarate hydro-lyase (GLCRHL), EC 4.2.1.40
   D-glucarate(2-) → 2-Dehydro-3-deoxy-D-glucarate + Water  (cytosol)
   Genes: (SA68_RS07655 or WP_071591117.1 or WP_000107112.1) or WP_000282953.1

9. L-Gulono-1,4-lactone lactonohydrolase (LGCN14LACH)
   L-gulono-1,4-lactone + Water ⇌ L-gulonate + proton  (cytosol)
   Genes: WP_000560527.1